Organism: Bos taurus
Category: Metabolite Pathway / Metabolic
Propagated by homology from SMP0018761

Summary
A triglyceride (TG, triacylglycerol, TAG, or triacylglyceride) is an ester derived from glycerol and three fatty acids. Triglycerides are the main constituents of body fat in humans and other animals, as well as vegetable fat. They are also present in the blood to enable the bidirectional transference of adipose fat and blood glucose from the liver, and are a major component of human skin oils. (Wikipedia) De novo biosynthesis of triglycerides is also known as the phosphatidic acid pathway, and it is mainly associated with the liver and adipose tissue. All membrane-localized enzymes are coloured dark green in the image. First, dihydroxyacetone phosphate (or glycerone phosphate) from glycolysis is used by the cytosolic enzyme glycerol-3-phosphate dehydrogenase [NAD(+)] to synthesize sn-glycerol 3-phosphate. Second, the mitochondrial outer membrane enzyme glycerol-3-phosphate acyltransferase esterifies an acyl-group to the sn-1 position of sn-glycerol 3-phosphate to form 1-acyl-sn-glycerol 3-phosphate (lysophosphatidic acid or LPA). The next three steps are localized to the endoplasmic reticulum membrane. The enzyme 1-acyl-sn-glycerol-3-phosphate acyltransferase converts LPA into phosphatidic acid (1,2-diacyl-sn-glycerol 3-phosphate) by esterifying an acyl-group to the sn-2 position of the glycerol backbone. Next, magnesium-dependent phosphatidate phosphatase catalyzes the conversion of phosphatidic acid into diacylglycerol. Last, the enzyme diacylglycerol O-acyltransferase synthesizes triacylglycerol from diacylglycerol and a fatty acyl-CoA.

Reactions among these elements
1. Dihydroxyacetone phosphate + NADH => Glycerol 3-phosphate + NAD; catalysed by Glycerol-3-phosphate dehydrogenase [NAD(+)], cytoplasmic (GPD1)
2. Stearoyl-CoA + Glycerol 3-phosphate => Coenzyme A + LysoPA(18:0/0:0); catalysed by Glycerol-3-phosphate acyltransferase (GNPAT), glycerol-3-phosphate acyltransferase
3. LysoPA(18:0/0:0) + Stearidonoyl-CoA => Coenzyme A + PA(18:0/18:4(6Z,9Z,12Z,15Z)); catalysed by 1-Acyl-sn-glycerol-3-phosphate acyltransferase (AGPAT1)
4. PA(18:0/18:4(6Z,9Z,12Z,15Z)) + Water => DG(18:0/18:4(6Z,9Z,12Z,15Z)/0:0) + Phosphate; catalysed by Phosphatidate phosphatase
5. DG(18:0/18:4(6Z,9Z,12Z,15Z)/0:0) + α-Linolenoyl-CoA => TG(18:0/18:4(6Z,9Z,12Z,15Z)/18:3(9Z,12Z,15Z)) + Coenzyme A; catalysed by Diacylglycerol O-acyltransferase

Proteins
Glycerol-3-phosphate dehydrogenase [NAD(+)], cytoplasmic (GPD1, Q5EA88)

Metabolites
Coenzyme A; DG(18:0/18:4(6Z,9Z,12Z,15Z)/0:0); Dihydroxyacetone phosphate; Glycerol 3-phosphate; Hydrogen Ion; LysoPA(18:0/0:0); NAD; NADH; PA(18:0/18:4(6Z,9Z,12Z,15Z)); Phosphate; Stearidonoyl-CoA; Stearoyl-CoA; TG(18:0/18:4(6Z,9Z,12Z,15Z)/18:3(9Z,12Z,15Z)); Water; α-Linolenoyl-CoA

References
PMID 16305752, PMID 16276094, PMID 11860120, PMID 19393038, PMID 11827942, PMID 12077321

Pathway: De Novo Triacylglycerol Biosynthesis TG(18:0/18:4(6Z,9Z,12Z,15Z)/18:3(9Z,12Z,15Z)) (SMP0152479)